SRR9206217.asm1 (Gibbons-Lab/2021_microbiome_course_data): Galactose metabolism
Organism: an organism or community that the file does not name
5 reactions and 3 genes.
The model file names no subsystems; reactions are grouped by the subsystem or pathway that their identifiers have in BiGG, VMH, KEGG or MetaCyc, so a group may be only a fragment of its pathway.

reaction | equation | compartment | EC | gene rule | PMID
Galactose-6-phosphate isomerase | D-Galactose 6-phosphate <-> D-Tagatose 6-phosphate | cytosol | - | - | -
CT6PT | CTP + D-Tagatose 6-phosphate -> CDP + H+ + D-Tagatose 1,6-biphosphate | cytosol | - | k141_43_43 | -
UT6PT | D-Tagatose 6-phosphate + UTP -> H+ + D-Tagatose 1,6-biphosphate + UDP | cytosol | - | k141_43_43 | -
Aldose 1-epimerase (galactose) | Beta D-Galactose -> D-Galactose | cytosol | 5.1.3.3 | k141_135_22 | -
Raffinose galactohydrolase | H2O + Raffinose -> D-Galactose + Sucrose | cytosol | 3.2.1.22 | k141_76_7 | -

Genes: k141_43_43, k141_135_22, k141_76_7